Citrate cycle (TCA cycle) in Veillonellaceae bacterium DNF00626
Subsystem of 1588754.0 (lanl/friendlyNets), a genome-scale metabolic model of Veillonellaceae bacterium DNF00626. It holds 3 reactions and 4 genes.
The model file names no subsystems; reactions are grouped by the subsystem or pathway that their identifiers have in BiGG, VMH, KEGG or MetaCyc, so a group may be only a fragment of its pathway.

1. Pyruvate:carbon-dioxide ligase (ADP-forming), EC 6.4.1.1
   ATP + Pyruvate + H2CO3 -> Oxaloacetate + ADP + Phosphate + H+  (cytosol)
   Genes: WP_068721235.1

2. (S)-malate hydro-lyase (fumarate-forming), EC 4.2.1.2
   L-Malate <-> H2O + Fumarate  (cytosol)
   Genes: WP_068721567.1

3. 2-oxoglutarate:ferredoxin oxidoreductase (decarboxylating), EC 1.2.7.3
   CoA + 2-Oxoglutarate + 2 Oxidizedferredoxin -> CO2 + H+ + Succinyl-CoA + 2 Reducedferredoxin  (cytosol)
   Genes: WP_068720297.1 or WP_068720327.1 or WP_068720327.1

Genes: WP_068721235.1, WP_068721567.1, WP_068720297.1, WP_068720327.1